Tepidimicrobiaceae_MAG_03_testmultiplegenomes (TheMEMOLab/SalmonMicrobialGenomeAtlas_SMGA): Glycerophospholipid metabolism
Organism: an organism or community that the file does not name
51 reactions and 10 genes.

1. 1-tetradecanoyl-sn-glycerol 3-phosphate O-acyltransferase (n-C14:0) (AGPAT140), EC 2.3.1.51
   1-tetradecanoyl-sn-glycerol 3-phosphate + Myristoyl-ACP (n-C14:0ACP) -> acyl carrier protein + 1,2-ditetradecanoyl-sn-glycerol 3-phosphate  (cytosol)
   Genes: Tepidimicrobiaceae_MAG_03__testmultiplegenomes.RAST.CDS.1743

2. CDP-diacylglycerol synthetase (n-C14:0) (DASYN140), EC 2.7.7.41
   CTP + H+ + 1,2-ditetradecanoyl-sn-glycerol 3-phosphate -> CDP-1,2-ditetradecanoylglycerol + Diphosphate  (cytosol)
   Genes: Tepidimicrobiaceae_MAG_03__testmultiplegenomes.RAST.CDS.100

3. Phosphatidylglycerol synthase (n-C14:0) (PGSA140)
   CDP-1,2-ditetradecanoylglycerol + Glycerol 3-phosphate -> CMP + H+ + Phosphatidylglycerophosphate (ditetradecanoyl, n-C14:0)  (cytosol)
   Genes: Tepidimicrobiaceae_MAG_03__testmultiplegenomes.RAST.CDS.32 or Tepidimicrobiaceae_MAG_03__testmultiplegenomes.RAST.CDS.1046 or Tepidimicrobiaceae_MAG_03__testmultiplegenomes.RAST.CDS.1931

4. 1-octadec-7-enoyl-sn-glycerol 3-phosphate O-acyltransferase (n-C18:1) (AGPAT181), EC 2.3.1.51
   1-octadec-11-enoyl-sn-glycerol 3-phosphate + cis-octadec-11-enoyl-[acyl-carrier protein] (n-C18:1) -> acyl carrier protein + 1,2-dioctadec-11-enoyl-sn-glycerol 3-phosphate  (cytosol)
   Genes: Tepidimicrobiaceae_MAG_03__testmultiplegenomes.RAST.CDS.1743

5. CDP-diacylglycerol synthetase (n-C18:1) (DASYN181), EC 2.7.7.41
   CTP + H+ + 1,2-dioctadec-11-enoyl-sn-glycerol 3-phosphate -> CDP-1,2-dioctadec-11-enoylglycerol + Diphosphate  (cytosol)
   Genes: Tepidimicrobiaceae_MAG_03__testmultiplegenomes.RAST.CDS.100

6. Phosphatidylglycerol synthase (n-C18:1) (PGSA181), EC 2.7.8.5
   CDP-1,2-dioctadec-11-enoylglycerol + Glycerol 3-phosphate -> CMP + H+ + Phosphatidylglycerophosphate (dioctadec-11-enoyl, n-C18:1)  (cytosol)
   Genes: Tepidimicrobiaceae_MAG_03__testmultiplegenomes.RAST.CDS.1931 or Tepidimicrobiaceae_MAG_03__testmultiplegenomes.RAST.CDS.32 or Tepidimicrobiaceae_MAG_03__testmultiplegenomes.RAST.CDS.1046

7. diacylglycerol kinase (n-C12:0) (DAGK120)
   1,2-Diacyl-sn-glycerol (didodecanoyl, n-C12:0) + ATP -> ADP + H+ + 1,2-didodecanoyl-sn-glycerol 3-phosphate  (cytosol)
   Genes: Tepidimicrobiaceae_MAG_03__testmultiplegenomes.RAST.CDS.1285

8. CDP-diacylglycerol synthetase (n-C12:0) (DASYN120), EC 2.7.7.41
   CTP + H+ + 1,2-didodecanoyl-sn-glycerol 3-phosphate -> CDP-1,2-didodecanoylglycerol + Diphosphate  (cytosol)
   Genes: Tepidimicrobiaceae_MAG_03__testmultiplegenomes.RAST.CDS.100

9. Phosphatidylglycerol synthase (n-C12:0) (PGSA120), EC 2.7.8.5
   CDP-1,2-didodecanoylglycerol + Glycerol 3-phosphate -> CMP + H+ + Phosphatidylglycerophosphate (didodecanoyl, n-C12:0)  (cytosol)
   Genes: Tepidimicrobiaceae_MAG_03__testmultiplegenomes.RAST.CDS.1046 or Tepidimicrobiaceae_MAG_03__testmultiplegenomes.RAST.CDS.32 or Tepidimicrobiaceae_MAG_03__testmultiplegenomes.RAST.CDS.1931

10. diacylglycerol kinase (n-C14:0) (DAGK140)
   1,2-Diacyl-sn-glycerol (ditetradecanoyl, n-C14:0) + ATP -> ADP + H+ + 1,2-ditetradecanoyl-sn-glycerol 3-phosphate  (cytosol)
   Genes: Tepidimicrobiaceae_MAG_03__testmultiplegenomes.RAST.CDS.1285

11. diacylglycerol kinase (n-C14:1) (DAGK141)
   1,2-Diacyl-sn-glycerol (ditetradec-7-enoyl, n-C14:1) + ATP -> ADP + H+ + 1,2-ditetradec-7-enoyl-sn-glycerol 3-phosphate  (cytosol)
   Genes: Tepidimicrobiaceae_MAG_03__testmultiplegenomes.RAST.CDS.1285

12. CDP-diacylglycerol synthetase (n-C14:1) (DASYN141), EC 2.7.7.41
   CTP + H+ + 1,2-ditetradec-7-enoyl-sn-glycerol 3-phosphate -> CDP-1,2-ditetradec-7-enoylglycerol + Diphosphate  (cytosol)
   Genes: Tepidimicrobiaceae_MAG_03__testmultiplegenomes.RAST.CDS.100

13. Phosphatidylglycerol synthase (n-C14:1) (PGSA141)
   CDP-1,2-ditetradec-7-enoylglycerol + Glycerol 3-phosphate -> CMP + H+ + Phosphatidylglycerophosphate (ditetradec-7-enoyl, n-C14:1)  (cytosol)
   Genes: Tepidimicrobiaceae_MAG_03__testmultiplegenomes.RAST.CDS.1046 or Tepidimicrobiaceae_MAG_03__testmultiplegenomes.RAST.CDS.32 or Tepidimicrobiaceae_MAG_03__testmultiplegenomes.RAST.CDS.1931

14. diacylglycerol kinase (n-C16:0) (DAGK160), EC 2.7.1.107
   1,2-Diacyl-sn-glycerol (dihexadecanoyl, n-C16:0) + ATP -> ADP + H+ + 1,2-dihexadecanoyl-sn-glycerol 3-phosphate  (cytosol)
   Genes: Tepidimicrobiaceae_MAG_03__testmultiplegenomes.RAST.CDS.1285

15. CDP-diacylglycerol synthetase (n-C16:0) (DASYN160), EC 2.7.7.41
   CTP + H+ + 1,2-dihexadecanoyl-sn-glycerol 3-phosphate -> CDP-1,2-dihexadecanoylglycerol + Diphosphate  (cytosol)
   Genes: Tepidimicrobiaceae_MAG_03__testmultiplegenomes.RAST.CDS.100

16. Phosphatidylglycerol synthase (n-C16:0) (PGSA160), EC 2.7.8.5
   CDP-1,2-dihexadecanoylglycerol + Glycerol 3-phosphate -> CMP + H+ + Phosphatidylglycerophosphate (dihexadecanoyl, n-C16:0)  (cytosol)
   Genes: Tepidimicrobiaceae_MAG_03__testmultiplegenomes.RAST.CDS.32 or Tepidimicrobiaceae_MAG_03__testmultiplegenomes.RAST.CDS.1046 or Tepidimicrobiaceae_MAG_03__testmultiplegenomes.RAST.CDS.1931

17. diacylglycerol kinase (n-C16:1) (DAGK161)
   1,2-Diacyl-sn-glycerol (dihexadec-9-enoyl, n-C16:1) + ATP -> ADP + H+ + 1,2-dihexadec-9-enoyl-sn-glycerol 3-phosphate  (cytosol)
   Genes: Tepidimicrobiaceae_MAG_03__testmultiplegenomes.RAST.CDS.1285

18. CDP-diacylglycerol synthetase (n-C16:1) (DASYN161), EC 2.7.7.41
   CTP + H+ + 1,2-dihexadec-9-enoyl-sn-glycerol 3-phosphate -> CDP-1,2-dihexadec-9-enoylglycerol + Diphosphate  (cytosol)
   Genes: Tepidimicrobiaceae_MAG_03__testmultiplegenomes.RAST.CDS.100

19. Phosphatidylglycerol synthase (n-C16:1) (PGSA161), EC 2.7.8.5
   CDP-1,2-dihexadec-9-enoylglycerol + Glycerol 3-phosphate -> CMP + H+ + Phosphatidylglycerophosphate (dihexadec-9-enoyl, n-C16:1)  (cytosol)
   Genes: Tepidimicrobiaceae_MAG_03__testmultiplegenomes.RAST.CDS.1931 or Tepidimicrobiaceae_MAG_03__testmultiplegenomes.RAST.CDS.1046 or Tepidimicrobiaceae_MAG_03__testmultiplegenomes.RAST.CDS.32

20. diacylglycerol kinase (n-C18:0) (DAGK180)
   1,2-Diacyl-sn-glycerol (dioctadecanoyl, n-C18:0) + ATP -> ADP + H+ + 1,2-dioctadecanoyl-sn-glycerol 3-phosphate  (cytosol)
   Genes: Tepidimicrobiaceae_MAG_03__testmultiplegenomes.RAST.CDS.1285

21. cardiolipin hydrolase periplasm n C18 0 (CLPNH180)
   H+ + 1,2-dioctadecanoyl-sn-glycerol 3-phosphate + Phosphatidylglycerol (dioctadecanoyl, n-C18:0) -> cardiolipin (tetraoctadecanoyl, n-C18:0) + H2O  (cytosol)

22. CDP-diacylglycerol synthetase (n-C18:0) (DASYN180), EC 2.7.7.41
   CTP + H+ + 1,2-dioctadecanoyl-sn-glycerol 3-phosphate -> CDP-1,2-dioctadecanoylglycerol + Diphosphate  (cytosol)
   Genes: Tepidimicrobiaceae_MAG_03__testmultiplegenomes.RAST.CDS.100

23. Phosphatidylglycerol synthase (n-C18:0) (PGSA180), EC 2.7.8.5
   CDP-1,2-dioctadecanoylglycerol + Glycerol 3-phosphate -> CMP + H+ + Phosphatidylglycerophosphate (dioctadecanoyl, n-C18:0)  (cytosol)
   Genes: Tepidimicrobiaceae_MAG_03__testmultiplegenomes.RAST.CDS.32 or Tepidimicrobiaceae_MAG_03__testmultiplegenomes.RAST.CDS.1046 or Tepidimicrobiaceae_MAG_03__testmultiplegenomes.RAST.CDS.1931

24. phosphatidylglycerol phosphate phosphatase (n-C18:0) (PGPP180), EC 3.1.3.27
   H2O + Phosphatidylglycerophosphate (dioctadecanoyl, n-C18:0) -> Phosphatidylglycerol (dioctadecanoyl, n-C18:0) + phosphate  (cytosol)

25. Phosphatidylserine syntase (n-C18:0) (PSSA180), EC 2.7.8.8
   CDP-1,2-dioctadecanoylglycerol + L-serine -> CMP + H+ + phosphatidylserine (dioctadecanoyl, n-C18:0)  (cytosol)

26. Phosphatidylserine decarboxylase (n-C18:0) (PSD180), EC 4.1.1.65
   H+ + phosphatidylserine (dioctadecanoyl, n-C18:0) -> CO2 + phosphatidylethanolamine (dioctadecanoyl, n-C18:0)  (cytosol)

27. diacylglycerol kinase (n-C18:1) (DAGK181)
   1,2-Diacyl-sn-glycerol (dioctadec-11-enoyl, n-C18:1) + ATP -> ADP + H+ + 1,2-dioctadec-11-enoyl-sn-glycerol 3-phosphate  (cytosol)
   Genes: Tepidimicrobiaceae_MAG_03__testmultiplegenomes.RAST.CDS.1285

28. glycerol-3-phosphate acyltransferase (C12:0) (G3PAT120), EC 2.3.1.15
   Dodecanoyl-ACP (n-C12:0ACP) + Glycerol 3-phosphate -> 1-acyl-sn-glycerol 3-phosphate(2-) + acyl carrier protein  (cytosol)
   Genes: Tepidimicrobiaceae_MAG_03__testmultiplegenomes.RAST.CDS.676 or Tepidimicrobiaceae_MAG_03__testmultiplegenomes.RAST.CDS.668

29. glycerol-3-phosphate acyltransferase (C14:1) (G3PAT141), EC 2.3.1.15
   Glycerol 3-phosphate + cis-tetradec-7-enoyl-[acyl-carrier protein] (n-C14:1) -> 1-tetradec-7-enoyl-sn-glycerol 3-phosphate + acyl carrier protein  (cytosol)
   Genes: Tepidimicrobiaceae_MAG_03__testmultiplegenomes.RAST.CDS.668 or Tepidimicrobiaceae_MAG_03__testmultiplegenomes.RAST.CDS.676

30. glycerol-3-phosphate acyltransferase (C16:0) (G3PAT160), EC 2.3.1.15
   Glycerol 3-phosphate + Palmitoyl-ACP (n-C16:0ACP) -> 1-hexadecanoyl-sn-glycerol 3-phosphate + acyl carrier protein  (cytosol)
   Genes: Tepidimicrobiaceae_MAG_03__testmultiplegenomes.RAST.CDS.668 or Tepidimicrobiaceae_MAG_03__testmultiplegenomes.RAST.CDS.676

31. Glycerol-3-Phosphate Dehydrogenase (NAD) (G3PD1), EC 1.1.1.8, 1.1.1.94
   Glycerol 3-phosphate + NAD+ <-> Dihydroxyacetone phosphate + H+ + NADH  (cytosol)
   Genes: Tepidimicrobiaceae_MAG_03__testmultiplegenomes.RAST.CDS.935

32. glycerol-3-phosphate dehydrogenase (NADP) (G3PD2), EC 1.1.1.94
   Glycerol 3-phosphate + NADP+ -> Dihydroxyacetone phosphate + H+ + NADPH  (cytosol)
   Genes: Tepidimicrobiaceae_MAG_03__testmultiplegenomes.RAST.CDS.935

33. anteisoheptadecanoyl-Diacylglycerol kinase (IAHDGK)
   1,2-Dianteisoheptadecanoyl-sn-glycerol + ATP -> ADP + H+ + 1,2-dianteisoheptadecanoyl-sn-glycerol 3-phosphate (14-methyl-hexadecanoyl, anteiso-C17)  (cytosol)
   Genes: Tepidimicrobiaceae_MAG_03__testmultiplegenomes.RAST.CDS.1285

34. anteisoheptadecanoyl-phosphatidate cytidylyltransferase (DASYNAI17)
   CTP + H+ + 1,2-dianteisoheptadecanoyl-sn-glycerol 3-phosphate (14-methyl-hexadecanoyl, anteiso-C17) -> CDP-1,2-dianteisoheptadecanoylglycerol (14-methyl-hexadecanoyl, anteiso-C17) + Diphosphate  (cytosol)
   Genes: Tepidimicrobiaceae_MAG_03__testmultiplegenomes.RAST.CDS.100

35. anteisoheptadecanoyl-CDPdiacylglycerolsn-glycerol-3-phosphate 3-phosphatidyltransferase (PGSAAI17)
   CDP-1,2-dianteisoheptadecanoylglycerol (14-methyl-hexadecanoyl, anteiso-C17) + Glycerol 3-phosphate -> CMP + H+ + Phosphatidylglycerophosphate (14-methyl-hexadecanoyl, anteiso-C17)  (cytosol)
   Genes: Tepidimicrobiaceae_MAG_03__testmultiplegenomes.RAST.CDS.32 or Tepidimicrobiaceae_MAG_03__testmultiplegenomes.RAST.CDS.1046 or Tepidimicrobiaceae_MAG_03__testmultiplegenomes.RAST.CDS.1931

36. anteisopentadecanoyl-Diacylglycerol kinase (IAPDGK)
   1,2-Dianteisopentadecanoyl-sn-glycerol + ATP -> ADP + H+ + 1,2-dianteisopentadecanoyl-sn-glycerol 3-phosphate (12-methyl-tetradecanoyl, anteiso-C15)  (cytosol)
   Genes: Tepidimicrobiaceae_MAG_03__testmultiplegenomes.RAST.CDS.1285

37. anteisopentadecanoyl-phosphatidate cytidylyltransferase (DASYNAI15)
   CTP + H+ + 1,2-dianteisopentadecanoyl-sn-glycerol 3-phosphate (12-methyl-tetradecanoyl, anteiso-C15) -> CDP-1,2-dianteisopentadecanoylglycerol (12-methyl-tetradecanoyl, anteiso-C15) + Diphosphate  (cytosol)
   Genes: Tepidimicrobiaceae_MAG_03__testmultiplegenomes.RAST.CDS.100

38. anteisopentadecanoyl-CDPdiacylglycerolsn-glycerol-3-phosphate 3-phosphatidyltransferase (PGSAAI15)
   CDP-1,2-dianteisopentadecanoylglycerol (12-methyl-tetradecanoyl, anteiso-C15) + Glycerol 3-phosphate -> CMP + H+ + Phosphatidylglycerophosphate (12-methyl-tetradecanoyl, anteiso-C15)  (cytosol)
   Genes: Tepidimicrobiaceae_MAG_03__testmultiplegenomes.RAST.CDS.32 or Tepidimicrobiaceae_MAG_03__testmultiplegenomes.RAST.CDS.1046 or Tepidimicrobiaceae_MAG_03__testmultiplegenomes.RAST.CDS.1931

39. isoheptadecanoyl-Diacylglycerol kinase (IHDGK)
   1,2-Diisoheptadecanoyl-sn-glycerol + ATP -> ADP + H+ + 1,2-diisoheptadecanoyl-sn-glycerol 3-phosphate (15-methyl-hexadecanoyl, iso-C17)  (cytosol)
   Genes: Tepidimicrobiaceae_MAG_03__testmultiplegenomes.RAST.CDS.1285

40. isoheptadecanoyl-phosphatidate cytidylyltransferase (DASYNI17)
   CTP + H+ + 1,2-diisoheptadecanoyl-sn-glycerol 3-phosphate (15-methyl-hexadecanoyl, iso-C17) -> CDP-1,2-diisoheptadecanoylglycerol (15-methyl-hexadecanoyl, iso-C17) + Diphosphate  (cytosol)
   Genes: Tepidimicrobiaceae_MAG_03__testmultiplegenomes.RAST.CDS.100

41. isoheptadecanoyl-CDPdiacylglycerolsn-glycerol-3-phosphate 3-phosphatidyltransferase (PGSAI17)
   CDP-1,2-diisoheptadecanoylglycerol (15-methyl-hexadecanoyl, iso-C17) + Glycerol 3-phosphate -> CMP + H+ + Phosphatidylglycerophosphate (15-methyl-hexadecanoyl, iso-C17)  (cytosol)
   Genes: Tepidimicrobiaceae_MAG_03__testmultiplegenomes.RAST.CDS.1931 or Tepidimicrobiaceae_MAG_03__testmultiplegenomes.RAST.CDS.1046 or Tepidimicrobiaceae_MAG_03__testmultiplegenomes.RAST.CDS.32

42. isohexadecanoyl-Diacylglycerol kinase (IHXDGK)
   1,2-Diisohexadecanoyl-sn-glycerol + ATP -> ADP + H+ + 1,2-diisohexadecanoyl-sn-glycerol 3-phosphate (14-methyl-pentadecanoyl, iso-C16)  (cytosol)
   Genes: Tepidimicrobiaceae_MAG_03__testmultiplegenomes.RAST.CDS.1285

43. isohexadecanoyl-phosphatidate cytidylyltransferase (DASYNI16)
   CTP + H+ + 1,2-diisohexadecanoyl-sn-glycerol 3-phosphate (14-methyl-pentadecanoyl, iso-C16) -> CDP-1,2-diisohexadecanoylglycerol (14-methyl-pentadecanoyl, iso-C16) + Diphosphate  (cytosol)
   Genes: Tepidimicrobiaceae_MAG_03__testmultiplegenomes.RAST.CDS.100

44. isohexadecanoyl-CDPdiacylglycerolsn-glycerol-3-phosphate 3-phosphatidyltransferase (PGSAI16)
   CDP-1,2-diisohexadecanoylglycerol (14-methyl-pentadecanoyl, iso-C16) + Glycerol 3-phosphate -> CMP + H+ + Phosphatidylglycerophosphate (14-methylpentadecanoyl, iso-C16)  (cytosol)
   Genes: Tepidimicrobiaceae_MAG_03__testmultiplegenomes.RAST.CDS.1931 or Tepidimicrobiaceae_MAG_03__testmultiplegenomes.RAST.CDS.1046 or Tepidimicrobiaceae_MAG_03__testmultiplegenomes.RAST.CDS.32

45. isopentadecanoyl-Diacylglycerol kinase (IPDGK)
   1,2-Diisopentadecanoyl-sn-glycerol + ATP -> ADP + H+ + 1,2-diisopentadecanoyl-sn-glycerol 3-phosphate (13-methyl-tetradecanoyl, iso-C15)  (cytosol)
   Genes: Tepidimicrobiaceae_MAG_03__testmultiplegenomes.RAST.CDS.1285

46. isopentadecanoyl-phosphatidate cytidylyltransferase (DASYNI15)
   CTP + H+ + 1,2-diisopentadecanoyl-sn-glycerol 3-phosphate (13-methyl-tetradecanoyl, iso-C15) -> CDP-1,2-diisopentadecanoylglycerol (13-methyl-tetradecanoyl, iso-C15) + Diphosphate  (cytosol)
   Genes: Tepidimicrobiaceae_MAG_03__testmultiplegenomes.RAST.CDS.100

47. isopentadecanoyl-CDPdiacylglycerolsn-glycerol-3-phosphate 3-phosphatidyltransferase (PGSAI15)
   CDP-1,2-diisopentadecanoylglycerol (13-methyl-tetradecanoyl, iso-C15) + Glycerol 3-phosphate -> CMP + H+ + Phosphatidylglycerophosphate (13-methyltetradecanoyl, iso-C15)  (cytosol)
   Genes: Tepidimicrobiaceae_MAG_03__testmultiplegenomes.RAST.CDS.1931 or Tepidimicrobiaceae_MAG_03__testmultiplegenomes.RAST.CDS.1046 or Tepidimicrobiaceae_MAG_03__testmultiplegenomes.RAST.CDS.32

48. isotetradecanoyl-Diacylglycerol kinase (ITDGK)
   1,2-Diisotetradecanoyl-sn-glycerol + ATP -> ADP + H+ + 1,2-diisotetradecanoyl-sn-glycerol 3-phosphate (12-methyl-tridecanoyl, iso-C14)  (cytosol)
   Genes: Tepidimicrobiaceae_MAG_03__testmultiplegenomes.RAST.CDS.1285

49. isotetradecanoyl-phosphatidate cytidylyltransferase (DASYNI14)
   CTP + H+ + 1,2-diisotetradecanoyl-sn-glycerol 3-phosphate (12-methyl-tridecanoyl, iso-C14) -> CDP-1,2-diisotetradecanoylglycerol (12-methyl-tridecanoyl, iso-C14) + Diphosphate  (cytosol)
   Genes: Tepidimicrobiaceae_MAG_03__testmultiplegenomes.RAST.CDS.100

50. isotetradecanoyl-CDPdiacylglycerolsn-glycerol-3-phosphate 3-phosphatidyltransferase (PGSAI14)
   CDP-1,2-diisotetradecanoylglycerol (12-methyl-tridecanoyl, iso-C14) + Glycerol 3-phosphate -> CMP + H+ + Phosphatidylglycerophosphate (12-methyltridecanoyl, iso-C14)  (cytosol)
   Genes: Tepidimicrobiaceae_MAG_03__testmultiplegenomes.RAST.CDS.1046 or Tepidimicrobiaceae_MAG_03__testmultiplegenomes.RAST.CDS.32 or Tepidimicrobiaceae_MAG_03__testmultiplegenomes.RAST.CDS.1931

51. Malonyl-ACP synthase (MALACPS)
   Acetoacetyl-ACP + CO2 + CoA -> Acetyl-CoA + H+ + Malonyl-[acyl-carrier protein]  (cytosol)
   Genes: Tepidimicrobiaceae_MAG_03__testmultiplegenomes.RAST.CDS.982

Genes: Tepidimicrobiaceae_MAG_03__testmultiplegenomes.RAST.CDS.1743, Tepidimicrobiaceae_MAG_03__testmultiplegenomes.RAST.CDS.1285, Tepidimicrobiaceae_MAG_03__testmultiplegenomes.RAST.CDS.100, Tepidimicrobiaceae_MAG_03__testmultiplegenomes.RAST.CDS.676, Tepidimicrobiaceae_MAG_03__testmultiplegenomes.RAST.CDS.668, Tepidimicrobiaceae_MAG_03__testmultiplegenomes.RAST.CDS.935, Tepidimicrobiaceae_MAG_03__testmultiplegenomes.RAST.CDS.982, Tepidimicrobiaceae_MAG_03__testmultiplegenomes.RAST.CDS.1046, Tepidimicrobiaceae_MAG_03__testmultiplegenomes.RAST.CDS.32, Tepidimicrobiaceae_MAG_03__testmultiplegenomes.RAST.CDS.1931